Metabolic pathways - Staphylococcus caprae (part 4 of 6)
KEGG pathway scar01100
Organism: Staphylococcus caprae (Prokaryotes > Bacteria > Bacilli > Staphylococcus)
The steps and any description are KEGG's general ones. This genome's genes are matched to them by orthology.

Acylglycerol degradation (module M00098, partly present)
2. 1,2-Diacyl-sn-glycerol <=> 1-Acylglycerol. 1,2-Diacyl-sn-glycerol + H2O <=> 1-Acylglycerol + Fatty acid (R02687, EC 3.1.1.3). Catalysed by triacylglycerol lipase: DWB96_00660, DWB96_00890, DWB96_12935.
3. 1-Acylglycerol <=> Glycerol. Reaction R01351. No gene is listed for this step.

Galactose degradation, Leloir pathway, galactose => alpha-D-glucose-1P (module M00632, partly present)
1. D-Galactose <=> alpha-D-Galactose (R10619, EC 5.1.3.3). Catalysed by aldose 1-epimerase: DWB96_03050.
2. alpha-D-Galactose <=> alpha-D-Galactose 1-phosphate. Reaction R01092. No gene is listed for this step.
3. alpha-D-Galactose 1-phosphate + UDP-glucose <=> UDP-alpha-D-galactose + D-Glucose 1-phosphate. Reaction R00955. No gene is listed for this step.
4. UDP-alpha-D-galactose <=> UDP-glucose. UDP-glucose <=> UDP-alpha-D-galactose (R00291, EC 5.1.3.2). Catalysed by UDP-glucose 4-epimerase: DWB96_02000.

Staphylopine biosynthesis, L-histidine => staphylopine (module M00949, partly present)
1. L-Histidine <=> D-Histidine. Reaction R12313. No gene is listed for this step.
2. D-Histidine <=> (2S)-2-Amino-4-{[(1R)-1-carboxy-2-(1H-imidazol-4-yl)ethyl]amino}butanoate. S-Adenosyl-L-methionine + D-Histidine <=> (2S)-2-Amino-4-{[(1R)-1-carboxy-2-(1H-imidazol-4-yl)ethyl]amino}butanoate + 5'-Methylthioadenosine (R12341, EC 2.5.1.152). Catalysed by histidine 2-aminobutanoyltransferase: cntL (DWB96_00445).
3. (2S)-2-Amino-4-{[(1R)-1-carboxy-2-(1H-imidazol-4-yl)ethyl]amino}butanoate <=> Staphylopine. Staphylopine + NADP+ + H2O <=> (2S)-2-Amino-4-{[(1R)-1-carboxy-2-(1H-imidazol-4-yl)ethyl]amino}butanoate + Pyruvate + NADPH + H+ (R12237, EC 1.5.1.52). Catalysed by staphylopine/pseudopaline/yersinopine dehydrogenase: cntM (DWB96_00450).

Guanine ribonucleotide degradation, GMP => Urate (module M00959, partly present)
1. GMP <=> Guanosine. GMP + H2O <=> Guanosine + Orthophosphate (R01227, EC 3.1.3.5). Catalysed by 5'-nucleotidase / UDP-sugar diphosphatase: DWB96_11760.
2. Guanosine <=> Guanine. Guanosine + Orthophosphate <=> Guanine + alpha-D-Ribose 1-phosphate (R02147, EC 2.4.2.1). Catalysed by purine-nucleoside phosphorylase: deoD; purine-nucleoside/S-methyl-5'-thioadenosine phosphorylase / adenosine deaminase: pgeF.
3. Guanine <=> Xanthine. Reaction R01676. No gene is listed for this step.
4. Xanthine <=> Urate. Reaction R02103 or R02107. No gene is listed for this step.

UDP-GalNAcA biosynthesis, UDP-GlcNAc => UDP-GalNAcA (module M01036, partly present)
1. UDP-N-acetyl-alpha-D-glucosamine <=> UDP-N-acetyl-2-amino-2-deoxy-D-glucuronate. UDP-N-acetyl-alpha-D-glucosamine + 2 NAD+ + H2O <=> UDP-N-acetyl-2-amino-2-deoxy-D-glucuronate + 2 NADH + 2 H+ (R00421, EC 1.1.1.136). Catalysed by UDP-N-acetyl-D-glucosamine/UDP-N-acetyl-D-galactosamine dehydrogenase: DWB96_01440.
2. UDP-N-acetyl-2-amino-2-deoxy-D-glucuronate <=> UDP-N-acetyl-D-galactosaminuronic acid. Reaction R08706. No gene is listed for this step.
3. From the substrate of step 1: UDP-N-acetyl-alpha-D-glucosamine <=> UDP-N-acetyl-D-galactosamine. Reaction R00418. No gene is listed for this step.
4. UDP-N-acetyl-D-galactosamine <=> UDP-N-acetyl-D-galactosaminuronic acid. UDP-N-acetyl-D-galactosamine + 2 NAD+ + H2O <=> UDP-N-acetyl-D-galactosaminuronic acid + 2 NADH + 2 H+ (R06894, EC 1.1.1.-). Catalysed by UDP-N-acetyl-D-glucosamine/UDP-N-acetyl-D-galactosamine dehydrogenase: DWB96_01440.

Further reactions
  3-Oxohexanoyl-CoA <=> Butanoyl-CoA + Acetyl-CoA. Acetyl-CoA + Butanoyl-CoA <=> CoA + 3-Oxohexanoyl-CoA (R01177, EC 2.3.1.9). Catalysed by acetyl-CoA C-acetyltransferase: DWB96_11655, DWB96_12845.
  Catechol <=> 2-Hydroxymuconate semialdehyde. Catechol + Oxygen <=> 2-Hydroxymuconate semialdehyde (R00816, EC 1.13.11.2). Catalysed by catechol 2,3-dioxygenase: DWB96_02240, DWB96_08425.
  2-Hydroxymuconate <=> gamma-Oxalocrotonate (R03966, EC 5.3.2.6). Catalysed by 4-oxalocrotonate tautomerase: DWB96_07565.
  2-Hydroxy-2,4-pentadienoate <=> 4-Hydroxy-2-oxopentanoate. 2-Hydroxy-2,4-pentadienoate + H2O <=> 4-Hydroxy-2-oxopentanoate (R02601, EC 4.2.1.80). Catalysed by 2-keto-4-pentenoate hydratase: DWB96_12555.
  4-Methylcatechol <=> 2-Hydroxy-5-methyl-cis,cis-muconic semialdehyde. 4-Methylcatechol + Oxygen <=> 2-Hydroxy-5-methyl-cis,cis-muconic semialdehyde (R05295, EC 1.13.11.2). Catalysed by catechol 2,3-dioxygenase: DWB96_02240, DWB96_08425.
  2-Hydroxy-5-methyl-cis,cis-muconate <=> 2-Oxo-5-methyl-cis-muconate (R05389, EC 5.3.2.6). Catalysed by 4-oxalocrotonate tautomerase: DWB96_07565.
  2-Oxoglutarate <=> L-Glutamate. L-Glutamate + NADP+ + H2O <=> 2-Oxoglutarate + Ammonia + NADPH + H+ (R00248, EC 1.4.1.13). Catalysed by glutamate synthase (NADPH) large chain: DWB96_12325; glutamate synthase (NADPH) small chain: DWB96_12320.
  D-Erythrose 4-phosphate + Glycerone phosphate <=> Sedoheptulose 1,7-bisphosphate. Sedoheptulose 1,7-bisphosphate <=> Glycerone phosphate + D-Erythrose 4-phosphate (R01829, EC 4.1.2.13). Catalysed by fructose-bisphosphate aldolase, class I: DWB96_01695; fructose-bisphosphate aldolase, class II: DWB96_04050.
  5'-Methylthioadenosine <=> 5-Methylthio-D-ribose. 5'-Methylthioadenosine + H2O <=> Adenine + 5-Methylthio-D-ribose (R01401, EC 3.2.2.9). Catalysed by adenosylhomocysteine nucleosidase: mtnN.
  5'-Methylthioadenosine <=> S-Methyl-5-thio-D-ribose 1-phosphate. 5'-Methylthioadenosine + Orthophosphate <=> Adenine + S-Methyl-5-thio-D-ribose 1-phosphate (R01402, EC 2.4.2.28). Catalysed by purine-nucleoside/S-methyl-5'-thioadenosine phosphorylase / adenosine deaminase: pgeF.
  Sirohydrochlorin <=> Cobalt-sirohydrochlorin. Sirohydrochlorin + Cobalt ion <=> Cobalt-sirohydrochlorin + 2 H+ (R05807, EC 4.99.1.3). Catalysed by sirohydrochlorin cobaltochelatase: DWB96_02695.
  2-Methyl-6-phytylquinol <=> 2,3-Dimethyl-5-phytylquinol. 2-Methyl-6-phytylquinol + S-Adenosyl-L-methionine <=> 2,3-Dimethyl-5-phytylquinol + S-Adenosyl-L-homocysteine (R07501, EC 2.1.1.295). Catalysed by MPBQ/MSBQ methyltransferase: DWB96_02690.
  6-Geranylgeranyl-2-methylbenzene-1,4-diol <=> 6-Geranylgeranyl-2,3-dimethylbenzene-1,4-diol. S-Adenosyl-L-methionine + 6-Geranylgeranyl-2-methylbenzene-1,4-diol <=> S-Adenosyl-L-homocysteine + 6-Geranylgeranyl-2,3-dimethylbenzene-1,4-diol (R10710, EC 2.1.1.295). Catalysed by MPBQ/MSBQ methyltransferase: DWB96_02690.
  5-Oxopentanoate <=> Glutarate. 5-Oxopentanoate + NAD+ + H2O <=> Glutarate + NADH + H+ (R02401, EC 1.2.1.20). Catalysed by succinate-semialdehyde dehydrogenase / glutarate-semialdehyde dehydrogenase: DWB96_00690.
  Hydroxypyruvate <=> D-Glycerate. D-Glycerate + NAD+ <=> Hydroxypyruvate + NADH + H+ (R01388, EC 1.1.1.26). Catalysed by glyoxylate reductase: DWB96_09930.
  D-Glycerate <=> 2-Phospho-D-glycerate. D-Glycerate + ATP <=> 2-Phospho-D-glycerate + ADP (R08572, EC 2.7.1.165). Catalysed by glycerate 2-kinase: DWB96_02590, DWB96_10515.
  2-Phosphoglycolate <=> Glycolate. 2-Phosphoglycolate + H2O <=> Glycolate + Orthophosphate (R01334, EC 3.1.3.18). Catalysed by phosphoglycolate phosphatase: DWB96_11665, DWB96_11745, DWB96_13005.
  Uridine <=> alpha-D-Ribose 1-phosphate. Uridine + Orthophosphate <=> Uracil + alpha-D-Ribose 1-phosphate (R01876, EC 2.4.2.2). Catalysed by pyrimidine-nucleoside phosphorylase: DWB96_03985.
  2-Methoxy-6-all-trans-polyprenyl-1,4-benzoquinol <=> 5-Methoxy-2-methyl-3-(all-trans-polyprenyl)benzene-1,4-diol. S-Adenosyl-L-methionine + 2-Methoxy-6-all-trans-polyprenyl-1,4-benzoquinol <=> S-Adenosyl-L-homocysteine + 5-Methoxy-2-methyl-3-(all-trans-polyprenyl)benzene-1,4-diol (R09737, EC 2.1.1.201). Catalysed by demethylmenaquinone methyltransferase / 2-methoxy-6-polyprenyl-1,4-benzoquinol methylase: DWB96_06930.
  D-Xylulose <=> D-Xylulose 5-phosphate. ATP + D-Xylulose <=> ADP + D-Xylulose 5-phosphate (R01639, EC 2.7.1.17). Catalysed by xylulokinase: xylB (DWB96_02180).
  N-Succinyl-LL-2,6-diaminoheptanedioate <=> LL-2,6-Diaminoheptanedioate. N-Succinyl-LL-2,6-diaminoheptanedioate + H2O <=> Succinate + LL-2,6-Diaminoheptanedioate (R02734, EC 3.5.1.18). Catalysed by succinyl-diaminopimelate desuccinylase: DWB96_01265, DWB96_01580, DWB96_05635.
  4-Methylbenzyl alcohol <=> p-Tolualdehyde. 4-Methylbenzyl alcohol + NAD+ <=> p-Tolualdehyde + NADH + H+ (R05282, EC 1.1.1.90). Catalysed by aryl-alcohol dehydrogenase: DWB96_00485.
  2-Methylbenzyl alcohol <=> 2-Methylbenzaldehyde. 2-Methylbenzyl alcohol + NAD+ <=> 2-Methylbenzaldehyde + NADH + H+ (R05348, EC 1.1.1.90). Catalysed by aryl-alcohol dehydrogenase: DWB96_00485.
  3-Methylbenzyl alcohol <=> 3-Methylbenzaldehyde. 3-Methylbenzyl alcohol + NAD+ <=> 3-Methylbenzaldehyde + NADH + H+ (R05347, EC 1.1.1.90). Catalysed by aryl-alcohol dehydrogenase: DWB96_00485.
  Nicotinate D-ribonucleotide <=> Deamino-NAD+. ATP + Nicotinate D-ribonucleotide <=> Diphosphate + Deamino-NAD+ (R03005, EC 2.7.7.18). Catalysed by nicotinate-nucleotide adenylyltransferase: DWB96_06345.
  Deamino-NAD+ <=> NAD+. ATP + Deamino-NAD+ + Ammonia <=> AMP + Diphosphate + NAD+ (R00189, EC 6.3.1.5). Catalysed by NAD+ synthase: DWB96_04750.
  (Z)-But-2-ene-1,2,3-tricarboxylate <=> (2S,3R)-3-Hydroxybutane-1,2,3-tricarboxylate. (2S,3R)-3-Hydroxybutane-1,2,3-tricarboxylate <=> (Z)-But-2-ene-1,2,3-tricarboxylate + H2O (R04425, EC 4.2.1.99). Catalysed by aconitate hydratase A / 2-methylisocitrate dehydratase: acnA.
  L-Leucine <=> 4-Methyl-2-oxopentanoate. L-Leucine + 2-Oxoglutarate <=> 4-Methyl-2-oxopentanoate + L-Glutamate (R01090, EC 2.6.1.42). Catalysed by branched-chain amino acid aminotransferase: DWB96_11750.
  4-Methyl-2-oxopentanoate + Thiamin diphosphate <=> 3-Methyl-1-hydroxybutyl-ThPP + CO2 (R07601, EC 1.2.4.4). Catalysed by 2-oxoisovalerate dehydrogenase E1 component subunit alpha: DWB96_06745; 2-oxoisovalerate dehydrogenase E1 component subunit beta: DWB96_06750.
  3-Methyl-1-hydroxybutyl-ThPP + Enzyme N6-(lipoyl)lysine <=> [Dihydrolipoyllysine-residue (2-methylpropanoyl)transferase] S-(3-methylbutanoyl)dihydrolipoyllysine + Thiamin diphosphate (R07602, EC 1.2.4.4). Catalysed by 2-oxoisovalerate dehydrogenase E1 component subunit alpha: DWB96_06745; 2-oxoisovalerate dehydrogenase E1 component subunit beta: DWB96_06750.
  [Dihydrolipoyllysine-residue (2-methylpropanoyl)transferase] S-(3-methylbutanoyl)dihydrolipoyllysine <=> 3-Methylbutanoyl-CoA + Enzyme N6-(dihydrolipoyl)lysine. 3-Methylbutanoyl-CoA + Enzyme N6-(dihydrolipoyl)lysine <=> CoA + [Dihydrolipoyllysine-residue (2-methylpropanoyl)transferase] S-(3-methylbutanoyl)dihydrolipoyllysine (R04097, EC 2.3.1.168). Catalysed by 2-oxoisovalerate dehydrogenase E2 component (dihydrolipoyl transacylase): DWB96_06755.
  D-Fructose 6-phosphate <=> D-Mannose 6-phosphate. D-Mannose 6-phosphate <=> D-Fructose 6-phosphate (R00772, EC 5.3.1.8). Catalysed by mannose-6-phosphate isomerase: manA (DWB96_01130), DWB96_03950.
  4-(Cytidine 5'-diphospho)-2-C-methyl-D-erythritol <=> 2-Phospho-4-(cytidine 5'-diphospho)-2-C-methyl-D-erythritol. 4-(Cytidine 5'-diphospho)-2-C-methyl-D-erythritol + ATP <=> 2-Phospho-4-(cytidine 5'-diphospho)-2-C-methyl-D-erythritol + ADP (R05634, EC 2.7.1.148). Catalysed by 4-diphosphocytidyl-2-C-methyl-D-erythritol kinase: DWB96_12180.
  Anthraniloyl-CoA <=> 2-Methylquinolin-4-ol. Anthraniloyl-CoA + 2 Malonyl-CoA <=> 2-Methylquinolin-4-ol + 3 CO2 + 3 CoA (R12049, EC 2.3.1.-). Catalysed by acyl carrier protein: DWB96_08225.
  Indoleglycerol phosphate <=> Indole. Indoleglycerol phosphate <=> Indole + D-Glyceraldehyde 3-phosphate (R02340, EC 4.2.1.20). Catalysed by tryptophan synthase alpha chain: DWB96_07515; tryptophan synthase beta chain: trpB.
  Acetate <=> Acetyl-CoA. ATP + Acetate + CoA <=> AMP + Diphosphate + Acetyl-CoA (R00235, EC 6.2.1.1). Catalysed by acetyl-CoA synthetase: DWB96_01650, DWB96_05725.
  5,10-Methylenetetrahydrofolate <=> 5-Methyltetrahydrofolate. 5-Methyltetrahydrofolate + NAD+ <=> 5,10-Methylenetetrahydrofolate + NADH + H+ (R07168, EC 1.5.1.54). Catalysed by methionine synthase / methylenetetrahydrofolate reductase (NADH): DWB96_12830.
  Thiamin monophosphate <=> Thiamine. Thiamin monophosphate + H2O <=> Thiamine + Orthophosphate (R02135, EC 3.1.3.1, 3.1.3.100). Catalysed by alkaline phosphatase: DWB96_01470; ribosome biogenesis GTPase / thiamine phosphate phosphatase: rsgA (DWB96_08290).
  Thiamine <=> Thiamin diphosphate. ATP + Thiamine <=> AMP + Thiamin diphosphate (R00619, EC 2.7.6.2). Catalysed by thiamine pyrophosphokinase: DWB96_08280.
  UDP-N-acetyl-alpha-D-glucosamine <=> UDP-2-acetamido-4-dehydro-2,6-dideoxyglucose. UDP-N-acetyl-alpha-D-glucosamine <=> UDP-2-acetamido-4-dehydro-2,6-dideoxyglucose + H2O (R10266, EC 4.2.1.135). Catalysed by UDP-N-acetylglucosamine 4,6-dehydratase: DWB96_01405.
  2-trans,6-trans-Farnesal <=> Farnesoic acid. 2-trans,6-trans-Farnesal + NAD+ + H2O <=> Farnesoic acid + NADH + H+ (R08146, EC 1.2.1.3). Catalysed by aldehyde dehydrogenase (NAD+): DWB96_02235, DWB96_04065.
  Dethiobiotin <=> Biotin. Dethiobiotin + Sulfur donor + 2 S-Adenosyl-L-methionine + 2 e- + 2 H+ <=> Biotin + 2 L-Methionine + 2 5'-Deoxyadenosine (R01078, EC 2.8.1.6). Catalysed by biotin synthase: DWB96_00560.
  L-Threonine <=> 2-Oxobutanoate. L-Threonine <=> 2-Oxobutanoate + Ammonia (R00996, EC 4.3.1.19). Catalysed by threonine dehydratase: DWB96_04360.
  7,8-Dihydroneopterin 3'-triphosphate <=> 6-Pyruvoyltetrahydropterin. 7,8-Dihydroneopterin 3'-triphosphate <=> 6-Pyruvoyltetrahydropterin + Triphosphate (R04286, EC 4.2.3.12). Catalysed by 6-pyruvoyltetrahydropterin/6-carboxytetrahydropterin synthase: queD.
  Ammonia <=> L-Glutamine. ATP + L-Glutamate + Ammonia <=> ADP + Orthophosphate + L-Glutamine (R00253, EC 6.3.1.2). Catalysed by glutamine synthetase: glnA (DWB96_07840).
  (2R)-3-Sulfolactate <=> 3-Sulfopyruvate. (2R)-3-Sulfolactate + NAD+ <=> 3-Sulfopyruvate + NADH + H+ (R07136, EC 1.1.1.37). Catalysed by malate dehydrogenase: mdh.
  L-Arginine <=> L-Ornithine + Urea. L-Arginine + H2O <=> L-Ornithine + Urea (R00551, EC 3.5.3.1). Catalysed by arginase: rocF (DWB96_03875).
  O-Phospho-L-homoserine <=> L-Threonine. O-Phospho-L-homoserine + H2O <=> L-Threonine + Orthophosphate (R01466, EC 4.2.3.1). Catalysed by threonine synthase: DWB96_07725.
  Acetoacetate <=> Acetone. Acetoacetate <=> Acetone + CO2 (R01366, EC 4.1.1.4). Catalysed by acetoacetate decarboxylase: DWB96_00205.
  L-Serine <=> Pyruvate. L-Serine <=> Pyruvate + Ammonia (R00220, EC 4.3.1.17, 4.3.1.19). Catalysed by L-serine dehydratase: sdaAB (DWB96_02195), sdaAA (DWB96_02200); threonine dehydratase: DWB96_04360.
  3-Aminopropanal <=> beta-Alanine. 3-Aminopropanal + NAD+ + H2O <=> beta-Alanine + NADH + H+ (R00904, EC 1.2.1.3). Catalysed by aldehyde dehydrogenase (NAD+): DWB96_02235, DWB96_04065.
  Decaprenol phosphate + UDP-N-acetyl-D-glucosamine <=> GlcNAc-pyrophosphoryldecaprenol. UDP-N-acetyl-D-glucosamine + Decaprenol phosphate <=> UMP + GlcNAc-pyrophosphoryldecaprenol (R12075, EC 2.7.8.35). Catalysed by UDP-GlcNAc:undecaprenyl-phosphate/decaprenyl-phosphate GlcNAc-1-phosphate transferase: DWB96_10490.
  1D-myo-Inositol 3-phosphate <=> myo-Inositol. 1D-myo-Inositol 3-phosphate + H2O <=> myo-Inositol + Orthophosphate (R01187, EC 3.1.3.25). Catalysed by myo-inositol-1(or 4)-monophosphatase: DWB96_03190, DWB96_09150.
  N4-Acetylaminobutanal <=> 4-Acetamidobutanoate. N4-Acetylaminobutanal + NAD+ + H2O <=> 4-Acetamidobutanoate + NADH + H+ (R05050, EC 1.2.1.3). Catalysed by aldehyde dehydrogenase (NAD+): DWB96_02235, DWB96_04065.
  1-Acyl-sn-glycerol 3-phosphate <=> Phosphatidate. Phosphatidate + CoA <=> 1-Acyl-sn-glycerol 3-phosphate + Acyl-CoA (R02241, EC 2.3.1.51). Catalysed by 1-acyl-sn-glycerol-3-phosphate acyltransferase: DWB96_05760.
  [Lipoyl-carrier protein E2]-N6-octanoyl-L-lysine <=> Enzyme N6-(dihydrolipoyl)lysine. [Lipoyl-carrier protein E2]-N6-octanoyl-L-lysine + [Fe-S] cluster scaffold protein carrying a [4Fe-4S]2+ cluster + 2 S-Adenosyl-L-methionine + 2 Reduced [2Fe-2S] ferredoxin + 8 H+ <=> Enzyme N6-(dihydrolipoyl)lysine + [Fe-S] cluster scaffold protein + 2 Hydrogen sulfide + 4 Fe2+ + 2 L-Methionine + 2 5'-Deoxyadenosine + 2 Oxidized [2Fe-2S] ferredoxin (R12423, EC 2.8.1.8). Catalysed by lipoyl synthase: lipA.
  2,5-Dioxopentanoate <=> 2-Oxoglutarate. 2,5-Dioxopentanoate + NADP+ + H2O <=> 2-Oxoglutarate + NADPH + H+ (R00264, EC 1.2.1.3). Catalysed by aldehyde dehydrogenase (NAD+): DWB96_02235, DWB96_04065.
  3-Phospho-D-glycerate <=> 3-Phosphonooxypyruvate. 3-Phospho-D-glycerate + NAD+ <=> 3-Phosphonooxypyruvate + NADH + H+ (R01513, EC 1.1.1.95). Catalysed by D-3-phosphoglycerate dehydrogenase / 2-oxoglutarate reductase: DWB96_05775.
  Benzyl alcohol <=> Benzaldehyde. Benzyl alcohol + NAD+ <=> Benzaldehyde + NADH + H+ (R01763, EC 1.1.1.90). Catalysed by aryl-alcohol dehydrogenase: DWB96_00485.
  Phosphatidate <=> CDP-diacylglycerol. CTP + Phosphatidate <=> Diphosphate + CDP-diacylglycerol (R01799, EC 2.7.7.41). Catalysed by phosphatidate cytidylyltransferase: DWB96_08085.
  L-Arogenate <=> L-Phenylalanine. L-Arogenate <=> L-Phenylalanine + H2O + CO2 (R00691, EC 4.2.1.51). Catalysed by prephenate dehydratase: DWB96_04735.
  L-Glutamate 5-semialdehyde <=> L-Glutamate. L-Glutamate 5-semialdehyde + NADP+ + H2O <=> L-Glutamate + NADPH + H+ (R13148, EC 1.2.1.88). Catalysed by 1-pyrroline-5-carboxylate dehydrogenase: pruA (DWB96_02010).
  Nitrate <=> Nitrite. Nitrate + Hydroquinone <=> Nitrite + Quinone + H2O (R09497, EC 1.7.5.1). Catalysed by nitrate reductase / nitrite oxidoreductase, alpha subunit: DWB96_02715; nitrate reductase / nitrite oxidoreductase, beta subunit: narH; nitrate reductase gamma subunit: narI.
  D-Glucose 1-phosphate <=> D-Glucose 6-phosphate (R08639, EC 5.4.2.2). Catalysed by phosphoglucomutase: DWB96_09415.
  2-Methyl-6-solanyl-1,4-benzoquinol <=> Plastoquinol-9. S-Adenosyl-L-methionine + 2-Methyl-6-solanyl-1,4-benzoquinol <=> S-Adenosyl-L-homocysteine + Plastoquinol-9 (R10709, EC 2.1.1.295). Catalysed by MPBQ/MSBQ methyltransferase: DWB96_02690.
  UDP-glucuronate <=> UDP-D-galacturonate (R01385, EC 5.1.3.6). Catalysed by UDP-glucuronate 4-epimerase: DWB96_01435.
  UDP-N-acetyl-alpha-D-glucosamine <=> UDP-N-acetyl-D-mannosamine (R00420, EC 5.1.3.14). Catalysed by UDP-N-acetylglucosamine 2-epimerase (non-hydrolysing): DWB96_04120.
  Hexadecanoic acid <=> Palmitoyl-CoA. ATP + Hexadecanoic acid + CoA <=> AMP + Palmitoyl-CoA + Diphosphate (R01280, EC 6.2.1.3). Catalysed by long-chain-fatty-acid---CoA ligase: DWB96_11660.
  D-Ribose 5-phosphate <=> 5-Phospho-alpha-D-ribose 1-diphosphate. ATP + D-Ribose 5-phosphate <=> AMP + 5-Phospho-alpha-D-ribose 1-diphosphate (R01049, EC 2.7.6.1). Catalysed by ribose-phosphate pyrophosphokinase: DWB96_12155.
  D-Ribose 5-phosphate + D-Glyceraldehyde 3-phosphate + L-Glutamine <=> Pyridoxal phosphate. D-Ribose 5-phosphate + D-Glyceraldehyde 3-phosphate + L-Glutamine <=> Pyridoxal phosphate + L-Glutamate + 3 H2O + Orthophosphate (R10089, EC 4.3.3.6). Catalysed by pyridoxal 5'-phosphate synthase pdxS subunit: DWB96_11975; pyridoxal 5'-phosphate synthase pdxT subunit: pdxT (DWB96_11970).
  2-Oxoadipate <=> Glutaryl-CoA. 2-Oxoadipate + CoA + NAD+ <=> Glutaryl-CoA + CO2 + NADH + H+ (R01933, EC 1.2.1.-). Catalysed by dihydrolipoyl dehydrogenase: lpdA; 2-oxoglutarate dehydrogenase E2 component (dihydrolipoamide succinyltransferase): sucB.
  Malonyl-[acyl-carrier protein] + Hexadecanoyl-[acp] <=> 3-Oxostearoyl-[acp]. Hexadecanoyl-[acp] + Malonyl-[acyl-carrier protein] <=> 3-Oxostearoyl-[acp] + Acyl-carrier protein + CO2 (R07762, EC 2.3.1.179). Catalysed by 3-oxoacyl-[acyl-carrier-protein] synthase II: fabF.
  3-Oxostearoyl-[acp] <=> (3R)-3-Hydroxyoctadecanoyl-[acyl-carrier protein]. 3-Oxostearoyl-[acp] + NADPH + H+ <=> (3R)-3-Hydroxyoctadecanoyl-[acyl-carrier protein] + NADP+ (R07763, EC 1.1.1.100). Catalysed by 3-oxoacyl-[acyl-carrier protein] reductase: DWB96_07985, fabG, DWB96_11735.
  (3R)-3-Hydroxyoctadecanoyl-[acyl-carrier protein] <=> (2E)-Octadecenoyl-[acp]. (3R)-3-Hydroxyoctadecanoyl-[acyl-carrier protein] <=> (2E)-Octadecenoyl-[acp] + H2O (R07764, EC 2.3.1.-, 4.2.1.-). Catalysed by 3-hydroxyacyl-[acyl-carrier-protein] dehydratase: fabZ.
  (2E)-Octadecenoyl-[acp] <=> Octadecanoyl-[acyl-carrier protein]. (2E)-Octadecenoyl-[acp] + NADH + H+ <=> Octadecanoyl-[acyl-carrier protein] + NAD+ (R07765, EC 1.3.1.9). Catalysed by enoyl-[acyl-carrier protein] reductase I: fabI.
  Octanoic acid <=> [Lipoyl-carrier protein E2]-N6-octanoyl-L-lysine. ATP + Octanoic acid + Lipoyl-carrier protein E2 <=> [Lipoyl-carrier protein E2]-N6-octanoyl-L-lysine + AMP + Diphosphate (R12429, EC 6.3.1.20). Catalysed by lipoate---protein ligase: DWB96_09515.
  CoA <=> Acyl-carrier protein. CoA + Apo-[acyl-carrier protein] <=> Adenosine 3',5'-bisphosphate + Acyl-carrier protein (R01625, EC 2.7.8.7, 2.7.8.-). Catalysed by holo-[acyl-carrier protein] synthase: DWB96_04285; 4'-phosphopantetheinyl transferase: DWB96_00655.
  3-Oxopropanoate <=> beta-Alanine. beta-Alanine + 2-Oxoglutarate <=> 3-Oxopropanoate + L-Glutamate (R00908, EC 2.6.1.19). Catalysed by 4-aminobutyrate aminotransferase: DWB96_01725.
  Propanoyl-CoA <=> Propanoyl phosphate. Propanoyl-CoA + Orthophosphate <=> Propanoyl phosphate + CoA (R00921, EC 2.3.1.8). Catalysed by phosphate acetyltransferase: pta.
  Propanoyl-CoA <=> Enzyme N6-(S-propyldihydrolipoyl)lysine. Propanoyl-CoA + Enzyme N6-(dihydrolipoyl)lysine <=> CoA + Enzyme N6-(S-propyldihydrolipoyl)lysine (R10998, EC 2.3.1.168). Catalysed by 2-oxoisovalerate dehydrogenase E2 component (dihydrolipoyl transacylase): DWB96_06755.
  L-Glutamate <=> L-Glutamine. L-Glutamine + H2O <=> L-Glutamate + Ammonia (R00256, EC 3.5.1.2, 6.3.5.5). Catalysed by carbamoyl-phosphate synthase large subunit: DWB96_08385; carbamoyl-phosphate synthase small subunit: DWB96_08390; phosphoribosylformylglycinamidine synthase subunit PurQ / glutaminase: DWB96_09345.
  2-Oxoglutaramate <=> 2-Oxoglutarate. 2-Oxoglutaramate + H2O <=> 2-Oxoglutarate + Ammonia (R00269, EC 3.5.1.3). Catalysed by omega-amidase: DWB96_04490.
  L-Glutamate <=> D-Glutamate (R00260, EC 5.1.1.3). Catalysed by glutamate racemase: DWB96_08885.
  2-Oxoglutarate <=> L-Glutamate. 2 L-Glutamate + NADP+ <=> L-Glutamine + 2-Oxoglutarate + NADPH + H+ (R00114, EC 1.4.1.13). Catalysed by glutamate synthase (NADPH) large chain: DWB96_12325; glutamate synthase (NADPH) small chain: DWB96_12320.
  L-Glutamate <=> (S)-1-Pyrroline-5-carboxylate. (S)-1-Pyrroline-5-carboxylate + NAD+ + 2 H2O <=> L-Glutamate + NADH + H+ (R00707, EC 1.2.1.88). Catalysed by 1-pyrroline-5-carboxylate dehydrogenase: pruA.
  2-Oxoglutarate <=> L-Glutamate. L-Glutamate + NAD+ + H2O <=> 2-Oxoglutarate + Ammonia + NADH + H+ (R00243, EC 1.4.1.2). Catalysed by glutamate dehydrogenase: DWB96_09790.
  L-erythro-4-Hydroxyglutamate <=> L-1-Pyrroline-3-hydroxy-5-carboxylate. L-1-Pyrroline-3-hydroxy-5-carboxylate + NAD+ + 2 H2O <=> L-erythro-4-Hydroxyglutamate + NADH + H+ (R04444, EC 1.2.1.88). Catalysed by 1-pyrroline-5-carboxylate dehydrogenase: pruA.
  L-erythro-4-Hydroxyglutamate <=> L-1-Pyrroline-3-hydroxy-5-carboxylate. L-1-Pyrroline-3-hydroxy-5-carboxylate + NADP+ + 2 H2O <=> L-erythro-4-Hydroxyglutamate + NADPH + H+ (R04445, EC 1.2.1.88). Catalysed by 1-pyrroline-5-carboxylate dehydrogenase: pruA.
  L-erythro-4-Hydroxyglutamate <=> L-4-Hydroxyglutamate semialdehyde. L-erythro-4-Hydroxyglutamate + NADH + H+ <=> L-4-Hydroxyglutamate semialdehyde + NAD+ + H2O (R05051, EC 1.2.1.88). Catalysed by 1-pyrroline-5-carboxylate dehydrogenase: pruA.
  (4R)-4-Hydroxy-2-oxoglutarate <=> L-erythro-4-Hydroxyglutamate. D-Aspartate + (4R)-4-Hydroxy-2-oxoglutarate <=> Oxaloacetate + L-erythro-4-Hydroxyglutamate (R05053, EC 2.6.1.21). Catalysed by D-alanine transaminase: dat (DWB96_05640).
  Glycolaldehyde <=> Glycolate. Glycolaldehyde + NAD+ + H2O <=> Glycolate + NADH + H+ (R01333, EC 1.2.1.21). Catalysed by lactaldehyde dehydrogenase / glycolaldehyde dehydrogenase: DWB96_02255.
  Pyridoxine <=> Pyridoxine phosphate. ATP + Pyridoxine <=> ADP + Pyridoxine phosphate (R01909, EC 2.7.1.35). Catalysed by pyridoxine kinase: thiD (DWB96_11635).
  Glycine <=> L-2-Amino-3-oxobutanoic acid. Acetyl-CoA + Glycine <=> CoA + L-2-Amino-3-oxobutanoic acid (R00371, EC 2.3.1.29). Catalysed by glycine C-acetyltransferase: DWB96_11805.
  Glycine <=> L-Threonine. L-Threonine <=> Glycine + Acetaldehyde (R00751, EC 4.1.2.48). Catalysed by threonine aldolase: DWB96_07795.
  Ammonia <=> Carbamoyl phosphate. ATP + Ammonia + HCO3- <=> ADP + Carbamoyl phosphate + H2O (R00150, EC 2.7.2.2). Catalysed by carbamate kinase: arcC (DWB96_00515), arcC (DWB96_01305).
  Acetate <=> Acetyl adenylate. ATP + Acetate <=> Diphosphate + Acetyl adenylate (R00316, EC 6.2.1.1). Catalysed by acetyl-CoA synthetase: DWB96_01650, DWB96_05725.
  Acetyl adenylate <=> Acetyl-CoA. Acetyl adenylate + CoA <=> AMP + Acetyl-CoA (R00236, EC 6.2.1.1). Catalysed by acetyl-CoA synthetase: DWB96_01650, DWB96_05725.
  Acetaldehyde <=> Acetate. Acetaldehyde + NAD+ + H2O <=> Acetate + NADH + H+ (R00710, EC 1.2.1.3). Catalysed by aldehyde dehydrogenase (NAD+): DWB96_02235, DWB96_04065.
  (S)-Lactate <=> (R)-Lactate (R01450, EC 5.1.2.1). Catalysed by lactate racemase: larA (DWB96_11230).
  Methylglyoxal <=> Pyruvate. Methylglyoxal + NAD+ + H2O <=> Pyruvate + NADH + H+ (R00203, EC 1.2.1.22). Catalysed by lactaldehyde dehydrogenase / glycolaldehyde dehydrogenase: DWB96_02255.
  Pyruvate <=> Acetyl phosphate. Pyruvate + Orthophosphate + Oxygen <=> Acetyl phosphate + Hydrogen peroxide + CO2 (R00207, EC 1.2.3.3). Catalysed by pyruvate oxidase: DWB96_02085.
  Acetyl phosphate <=> Acetate. Acetyl phosphate + H2O <=> Acetate + Orthophosphate (R00317, EC 3.6.1.7). Catalysed by acylphosphatase: DWB96_07360.
  Pyruvate <=> (S)-Lactate. (S)-Lactate + NAD+ <=> Pyruvate + NADH + H+ (R00703, EC 1.1.1.27). Catalysed by L-lactate dehydrogenase: DWB96_01760.
  Pyruvate <=> (R)-Lactate. (R)-Lactate + NAD+ <=> Pyruvate + NADH + H+ (R00704, EC 1.1.1.28). Catalysed by D-lactate dehydrogenase: DWB96_02225.
  Pyruvate <=> L-Cysteine. L-Cysteine + H2O <=> Hydrogen sulfide + Pyruvate + Ammonia (R00782, EC 4.4.1.1, 4.4.1.13). Catalysed by cysteine-S-conjugate beta-lyase: DWB96_12825; cystathionine gamma-lyase / homocysteine desulfhydrase: DWB96_12385.
  L-Cystine <=> Thiocysteine. L-Cystine + H2O <=> Pyruvate + Ammonia + Thiocysteine (R02408, EC 4.4.1.1, 4.4.1.13). Catalysed by cysteine-S-conjugate beta-lyase: DWB96_12825; cystathionine gamma-lyase / homocysteine desulfhydrase: DWB96_12385.
  Pyruvate <=> D-Alanine. D-Alanine + 2-Oxoglutarate <=> Pyruvate + D-Glutamate (R01148, EC 2.6.1.21). Catalysed by D-alanine transaminase: dat.
  D-Alanine <=> D-Alanyl-D-alanine. ATP + 2 D-Alanine <=> ADP + Orthophosphate + D-Alanyl-D-alanine (R01150, EC 6.3.2.4). Catalysed by D-alanine-D-alanine ligase: DWB96_04255.
  D-Alanine <=> O-D-Alanyl-poly(ribitol phosphate). ATP + D-Alanine + Poly(ribitol phosphate) <=> AMP + Diphosphate + O-D-Alanyl-poly(ribitol phosphate) (R02718, EC 6.1.1.13). Catalysed by D-alanine--poly(phosphoribitol) ligase subunit 1: dltA (DWB96_09920); D-alanine--poly(phosphoribitol) ligase subunit 2: dltC (DWB96_09910).
  Pyruvate <=> D-Alanine. D-Amino acid + Pyruvate <=> 2-Oxo acid + D-Alanine (R01344, EC 2.6.1.21). Catalysed by D-alanine transaminase: dat.
  L-Cysteine + [Enzyme]-cysteine <=> [Enzyme]-S-sulfanylcysteine. [Enzyme]-cysteine + L-Cysteine <=> [Enzyme]-S-sulfanylcysteine + L-Alanine (R07460, EC 2.8.1.7). Catalysed by cysteine desulfurase: DWB96_05815, DWB96_06225.
  Phosphoenolpyruvate <=> Pyruvate. Nucleoside triphosphate + Pyruvate <=> NDP + Phosphoenolpyruvate (R02320, EC 2.7.1.40). Catalysed by pyruvate kinase: pyk.
  Glyoxylate <=> Glycolate. Glycolate + NAD+ <=> Glyoxylate + NADH + H+ (R00717, EC 1.1.1.26). Catalysed by glyoxylate reductase: DWB96_09930.
  2-Oxoglutarate <=> Succinyl-CoA. 2-Oxoglutarate + CoA + NAD+ <=> Succinyl-CoA + CO2 + NADH + H+ (R08549, EC 1.2.1.105). Catalysed by 2-oxoglutarate dehydrogenase E1 component: DWB96_07210; dihydrolipoyl dehydrogenase: lpdA; 2-oxoglutarate dehydrogenase E2 component (dihydrolipoamide succinyltransferase): sucB.
  D-Glutamate <=> D-Glutamine. D-Glutamine + H2O <=> D-Glutamate + Ammonia (R01579, EC 3.5.1.2). Catalysed by phosphoribosylformylglycinamidine synthase subunit PurQ / glutaminase: DWB96_09345.
  2-Hydroxy-6-oxoocta-2,4,7-trienoate <=> 3-Vinylcatechol. 3-Vinylcatechol + Oxygen <=> 2-Hydroxy-6-oxoocta-2,4,7-trienoate (R05404, EC 1.13.11.2). Catalysed by catechol 2,3-dioxygenase: DWB96_02240, DWB96_08425.
  (S)-Methylmalonate semialdehyde <=> Methylmalonate. (S)-Methylmalonate semialdehyde + NAD+ + H2O <=> Methylmalonate + NADH + H+ (R03869, EC 1.2.1.3). Catalysed by aldehyde dehydrogenase (NAD+): DWB96_02235, DWB96_04065.
  2-Methylpropanoyl-CoA <=> [Dihydrolipoyllysine-residue (2-methylpropanoyl)transferase] S-(2-methylpropanoyl)dihydrolipoyllysine. 2-Methylpropanoyl-CoA + Enzyme N6-(dihydrolipoyl)lysine <=> CoA + [Dihydrolipoyllysine-residue (2-methylpropanoyl)transferase] S-(2-methylpropanoyl)dihydrolipoyllysine (R02662, EC 2.3.1.168). Catalysed by 2-oxoisovalerate dehydrogenase E2 component (dihydrolipoyl transacylase): DWB96_06755.
  D-Phenylalanine <=> Phenylpyruvate. D-Phenylalanine + 2-Oxoglutarate <=> Phenylpyruvate + D-Glutamate (R01582, EC 2.6.1.21). Catalysed by D-alanine transaminase: dat.
  Itaconate <=> Itaconyl-CoA. ATP + Itaconate + CoA <=> ADP + Orthophosphate + Itaconyl-CoA (R02404, EC 6.2.1.5). Catalysed by succinyl-CoA synthetase alpha subunit: DWB96_08150; succinyl-CoA synthetase beta subunit: DWB96_08155.
  D-Ribulose 5-phosphate <=> D-Ribitol 5-phosphate. D-Ribitol 5-phosphate + NADP+ <=> D-Ribulose 5-phosphate + NADPH + H+ (R01525, EC 1.1.1.405). Catalysed by ribitol-5-phosphate 2-dehydrogenase (NADP+): DWB96_11770.
  D-Ribulose 5-phosphate <=> D-Ribulose. ATP + D-Ribulose <=> ADP + D-Ribulose 5-phosphate (R01526, EC 2.7.1.16). Catalysed by L-ribulokinase: DWB96_03030, DWB96_11765.
  GTP <=> Guanosine 3'-diphosphate 5'-triphosphate. ATP + GTP <=> AMP + Guanosine 3'-diphosphate 5'-triphosphate (R00429, EC 2.7.6.5). Catalysed by GTP diphosphokinase / guanosine-3',5'-bis(diphosphate) 3'-diphosphatase: DWB96_06165; GTP pyrophosphokinase: DWB96_02325, DWB96_09615.
  Guanosine 3'-diphosphate 5'-triphosphate <=> Guanosine 3',5'-bis(diphosphate). Guanosine 3'-diphosphate 5'-triphosphate + H2O <=> Guanosine 3',5'-bis(diphosphate) + Orthophosphate (R03409, EC 3.6.1.11, 3.6.1.40). Catalysed by exopolyphosphatase / guanosine-5'-triphosphate,3'-diphosphate pyrophosphatase: ppx (DWB96_02395).
